One subsystem of Core_model_1_0_0_alpha (Subasree514/Flux_Simulations), a genome-scale metabolic model of an organism or community that the file does not name: 4 reactions.

- L-Arginine + H2O => L-ORNITHINE + Urea in the mitochondrion. ARGINASE-RXN:Arginase (EC 3.5.3.1), no gene assigned.
- 2-KETOGLUTARATE + L-ORNITHINE <=> L GLUTAMATE GAMMA SEMIALDEHYDE + L-Glutamate in the mitochondrion. ORNITHINE-GLU-AMINOTRANSFORASE-RXN:Ornithine--oxo-acid aminotransferase (EC 2.6.1.13), no gene assigned.
- L GLUTAMATE GAMMA SEMIALDEHYDE <=> H+ + L-DELTA-PYRROLINE_5-CARBOXYLATE + H2O in the mitochondrion. SPONTPRO-RXN:NIL, no gene assigned.
- L-GLUTAMATE-GAMMA-SEMIALDEHYDE_c <=> L-DELTA1-PYRROLINE-5-CARBOXYLATE_c + H2O in the cytoplasm. SPONTPRO-RXN:NIL, no gene assigned.

Subsystem: L-arginine degradation I (arginase pathway)